One subsystem of M_acetivorans_iMB745 (ankueken/concordant_complexes), a genome-scale metabolic model of Methanosarcina acetivorans C2A: 53 reactions and 49 genes.
The model file names no subsystems; reactions are grouped by the subsystem or pathway that their identifiers have in BiGG, VMH, KEGG or MetaCyc, so a group may be only a fragment of its pathway.

- Adenosyl cobinamide phosphate + GTP + H+ → Adenosine-GDP-cobinamide + Diphosphate in the cytoplasm. Adenosyl cobinamide phosphate guanyltransferase (EC 2.7.7.62), encoded by MA_RS04870.
- Adenosyl cobyrinate diamide + 4 ATP + 4 gln-L + 4 H2O → Adenosyl-cobyric acid + 4 ADP + 4 glu-L + 4 H+ + 4 Phosphate in the cytoplasm. Adenosylcobyric acid synthase (glutamine-hydrolysing) (EC 6.3.5.10), encoded by MA_RS16955.
- ATP + Dihydropteroate + glu-L → ADP + 7,8-Dihydrofolate + H+ + Phosphate in the cytoplasm. Dihydrofolate synthase (EC 6.3.2.12, 6.3.2.17), no gene assigned.
- 7,8-Dihydrofolate + H+ + NADPH ⇌ NADP+ + 5,6,7,8-Tetrahydrofolate in the cytoplasm. Dihydrofolate reductase (EC 1.5.1.3), no gene assigned.
- ATP + glu-L + TRNA (Glu) → AMP + L-Glutamyl-tRNA(Glu) + Diphosphate in the cytoplasm. Glutamyl-tRNA synthetase (EC 6.1.1, 6.1.1.17, 6.1.1.24), encoded by MA_RS03080.
- L-Glutamyl-tRNA(Glu) + 2 H+ + NADPH → L-Glutamate 1-semialdehyde + NADP+ + TRNA (Glu) in the cytoplasm. Glutamyl-tRNA reductase (EC 1.2.1.70), encoded by hemA.
- 5-amino-1-(5-phospho-D-ribosyl)imidazole + H2O + NAD+ → 4-Amino-2-methyl-5-phosphomethylpyrimidine + 2 Formate + 3 H+ + NADH in the cytoplasm. 4-amino-2-methyl-5-phosphomethylpyrimidine synthetase, encoded by thiC.
- 4-Amino-2-methyl-5-phosphomethylpyrimidine + ATP ⇌ 2-Methyl-4-amino-5-hydroxymethylpyrimidine diphosphate + ADP in the cytoplasm. Phosphomethylpyrimidine kinase (EC 2.7.4.7), encoded by thiD.
- 2-Methyl-4-amino-5-hydroxymethylpyrimidine diphosphate + 4-Methyl-5-(2-phosphoethyl)-thiazole + H+ ⇌ Diphosphate + Thiamin monophosphate in the cytoplasm. Thiamine-phosphate diphosphorylase (EC 2.5.1.3), encoded by thiE.
- asp-L + H+ → ala-B + CO2 in the cytoplasm. Aspartate 1-decarboxylase (EC 4.1.1.11, 4.1.1.15), encoded by gad.
- btnp-s2 + Dethiobiotin + 2 Ferredoxin (oxidized) 2[4Fe-4S] → Biotin + btnp + 2 Ferredoxin (reduced) 2[4Fe-4S] + 2 Fe2+ + Hydrogen sulfide in the cytoplasm. Biotin synthase, no gene assigned.
- Fe2+ + Sirohydrochlorin ⇌ 4 H+ + Siroheme in the cytoplasm. Sirohydrochlorin ferrochelatase (EC 4.99.1.4), encoded by MA_RS03025.
- ATP + Cobinamide + H+ ⇌ Adenosyl cobinamide + Inorganic triphosphate in the cytoplasm. Cobinamide adenyltransferase (EC 2.5.1.17), encoded by MA_RS10825.
- Chorismate → 4-Hydroxybenzoate + Pyruvate in the cytoplasm. Chorismate pyruvate lyase (EC 4.1.3.40), encoded by MA_RS15660 and trpE.
- 4-Hydroxybenzoate + All-trans-Octaprenyl diphosphate → 3-Octaprenyl-4-hydroxybenzoate + Diphosphate in the cytoplasm. Hydroxybenzoate octaprenyltransferase (EC 2.5.1.39), encoded by MA_RS04995.
- S-Adenosyl-L-methionine + Cobalt-precorrin-2 → S-Adenosyl-L-homocysteine + Cobalt-precorrin 3 + H+ in the cytoplasm. Precorrin-2 C20-methyltransferase (EC 2.1.1.151), encoded by MA_RS22255.
- 2 S-Adenosyl-L-methionine + Uroporphyrinogen III ⇌ 2 S-Adenosyl-L-homocysteine + Dihydrosirohydrochlorin + H+ in the cytoplasm. Uroporphyrinogen methyltransferase (EC 2.1.1.107), encoded by cobA.
- Dihydrosirohydrochlorin + NAD+ ⇌ NADH + Sirohydrochlorin in the cytoplasm. Sirohydrochlorin dehydrogenase (NAD) (EC 1.3.1.76), encoded by MA_RS03025.
- S-Adenosyl-L-methionine + Cobalt-precorrin 3 → S-Adenosyl-L-homocysteine + Cobalt-precorrin 4 in the cytoplasm. Precorrin-3B C17-methyltransferase (EC 2.1.1.131), encoded by cobJ.
- Cobalt-precorrin 6 + 2 H+ + NADPH → Cobalt-dihydro-precorrin 6 + NADP+ in the cytoplasm. Precorrin-6A reductase (EC 1.3.1.54), no gene assigned.
- ru5p-D → 3,4-dihydroxy-2-butanone 4-phosphate + Formate + H+ in the cytoplasm. 3,4-Dihydroxy-2-butanone-4-phosphate synthase (EC 4.1.99.12), encoded by ribB.
- 4-(1-D-Ribitylamino)-5-aminouracil + 3,4-dihydroxy-2-butanone 4-phosphate ⇌ 6,7-Dimethyl-8-(1-D-ribityl)lumazine + 2 H2O + Phosphate in the cytoplasm. Riboflavin synthase (EC 2.5.1.78, 2.5.1.9), encoded by ribC and ribH.
- 2 6,7-Dimethyl-8-(1-D-ribityl)lumazine → 4-(1-D-Ribitylamino)-5-aminouracil + Riboflavin in the cytoplasm. Riboflavin synthase (EC 2.5.1.9), encoded by ribC and ribH.
- Dimethylallyl diphosphate + Isopentenyl diphosphate → Geranyl diphosphate + Diphosphate in the cytoplasm. Dimethylallyltranstransferase (EC 2.5.1.1), encoded by MA_RS03185.
- Geranyl diphosphate + Isopentenyl diphosphate → Farnesyl diphosphate + Diphosphate in the cytoplasm. Geranyltranstransferase (EC 2.5.1.10), encoded by MA_RS03185 or MA_RS09525 or uppS or MA_RS21655 or MA_RS23015.
- Dihydroneopterin monophosphate + H2O → Dihydroneopterin + Phosphate in the cytoplasm. Dihydroneopterin monophosphate dephosphorylase (EC 3.6.1, 3.6.1.-), no gene assigned.
- ATP + FMN + H+ → FAD + Diphosphate in the cytoplasm. FMN adenylyltransferase (EC 2.7.7.2), encoded by MA_RS09475.
- Oxidized glutathione + H+ + NADPH ⇌ 2 Reduced glutathione + NADP+ in the cytoplasm. Glutathione oxidoreductase (EC 1.8.1.7), encoded by MA_RS05330 or MA_RS20935.
- 4-Methyl-5-(2-hydroxyethyl)-thiazole + ATP → 4-Methyl-5-(2-phosphoethyl)-thiazole + ADP + H+ in the cytoplasm. Hydroxyethylthiazole kinase (EC 2.7.1.50), encoded by thiM.
- 4-Amino-5-hydroxymethyl-2-methylpyrimidine + ATP → 4-Amino-2-methyl-5-phosphomethylpyrimidine + ADP + 2 H+ in the cytoplasm. Hydroxymethylpyrimidine kinase (ATP) (EC 2.7.1.49), encoded by thiD.
- 6-hydroxymethyl dihydropterin + ATP → 6-hydroxymethyl-dihydropterin pyrophosphate + AMP + H+ in the cytoplasm. 6-hydroxymethyl-dihydropterin pyrophosphokinase (EC 2.7.6.3), no gene assigned.
- 4-Aminobenzoate + 6-hydroxymethyl-dihydropterin pyrophosphate + H+ → Dihydropteroate + Diphosphate in the cytoplasm. Dihydropteroate synthase (EC 2.5.1.15), encoded by folP.
- 3-Methyl-2-oxobutanoate + H2O + 5,10-Methylenetetrahydrofolate → 2-Dehydropantoate + 5,6,7,8-Tetrahydrofolate in the cytoplasm. 3-methyl-2-oxobutanoate hydroxymethyltransferase (EC 2.1.2.11), no gene assigned.
- 2-Dehydropantoate + H+ + NADPH → NADP+ + pant-R in the cytoplasm. 2-dehydropantoate 2-reductase (EC 1.1.1.169), no gene assigned.
- H2O + NAD+ → AMP + 2 H+ + NMN in the cytoplasm. NAD diphosphatase (EC 3.6.1.22, 3.6.1.9), encoded by nudC.
- ATP + H+ + NMN ⇌ NAD+ + Diphosphate in the cytoplasm. Nicotinamide-nucleotide adenylyltransferase (EC 2.7.7.1, 2.7.7.18), encoded by MA_RS19440.
- ATP + NAD+ → ADP + H+ + NADP+ in the cytoplasm. NAD kinase (EC 2.7.1.23), encoded by MA_RS17450.
- ATP + Deamino-NAD+ + Ammonium → AMP + H+ + NAD+ + Diphosphate in the cytoplasm. NAD synthase (nh3) (EC 6.3.1.5, 6.3.5.1), encoded by nadE or MA_RS18420 or nadE.
- 5-Amino-6-(5'-phosphoribitylamino)uracil + H2O → 4-(1-D-Ribitylamino)-5-aminouracil + Phosphate in the cytoplasm. Pyrimidine phosphatase (EC 3.1.3.-, 3.1.3.104), no gene assigned.
- 2 5-Amino-4-oxopentanoate → 2 H2O + H+ + Porphobilinogen in the cytoplasm. Porphobilinogen synthase (EC 4.2.1.24), encoded by hemB.
- H2O + 4 Porphobilinogen → Hydroxymethylbilane + 4 Ammonium in the cytoplasm. Hydroxymethylbilane synthase (EC 2.5.1.61, 4.3.1.8), encoded by hemC.
- Hydroxymethylbilane ⇌ H2O + Uroporphyrinogen III in the cytoplasm. Uroporphyrinogen-III synthase (EC 4.2.1.75), encoded by MA_RS15890.
- D-4'-Phosphopantothenate + CTP + cys-L → N-((R)-4-Phosphopantothenoyl)-L-cysteine + CMP + H+ + Diphosphate in the cytoplasm. Phosphopantothenate-cysteine ligase (EC 6.3.2.5), encoded by coaBC.
- N-((R)-4-Phosphopantothenoyl)-L-cysteine + H+ → CO2 + Pantetheine 4'-phosphate in the cytoplasm. Phosphopantothenoylcysteine decarboxylase (EC 4.1.1.36), encoded by coaBC.
- ATP + H+ + Pantetheine 4'-phosphate ⇌ Dephospho-CoA + Diphosphate in the cytoplasm. Pantetheine-phosphate adenylyltransferase (EC 2.7.7.3), encoded by MA_RS18520.
- ATP + Dephospho-CoA → ADP + CoA + H+ in the cytoplasm. Dephospho-CoA kinase (EC 2.7.1.24), no gene assigned.
- Glyceraldehyde 3-phosphate + gln-L + Alpha-D-Ribose 5-phosphate → glu-L + 3 H2O + H+ + Phosphate + Pyridoxal 5'-phosphate in the cytoplasm. Pyridoxal 5-phosphate synthase (EC 4.3.3.6), encoded by pdxT and pdxS.
- Dihydroxyacetone phosphate + Iminoaspartate → 2 H2O + H+ + Phosphate + Quinolinate in the cytoplasm. Quinolinate synthase (EC 2.5.1.72), encoded by nadA.
- 2 H+ + 5-Phospho-alpha-D-ribose 1-diphosphate + Quinolinate → CO2 + Nicotinate D-ribonucleotide + Diphosphate in the cytoplasm. Nicotinate-nucleotide diphosphorylase (carboxylating) (EC 2.4.2.19), encoded by MA_RS01710 or nadC.
- H2O + Thiamine diphosphate → H+ + Phosphate + Thiamin monophosphate in the cytoplasm. Thiamin pyrophosphatase (EC 3.6.1, 3.6.1.-, 3.6.1.15), encoded by MA_RS19310.
- ATP + cys-L + 1-deoxy-D-xylulose 5-phosphate + tyr-L → 4-Hydroxy-benzyl alcohol + 4-Methyl-5-(2-phosphoethyl)-thiazole + ala-L + AMP + CO2 + H2O + H+ + Diphosphate in the cytoplasm. Thiazole phosphate synthesis, encoded by (MA_RS01265 or nifS or nifS) and MA_RS01360 and thiI.
- ala-L + H+ + Pimeloyl-CoA ⇌ 8-Amino-7-oxononanoate + CO2 + CoA in the cytoplasm. 8-amino-7-oxononanoate synthase (EC 2.3.1.47), no gene assigned.
- 8-Amino-7-oxononanoate + S-Adenosyl-L-methionine ⇌ S-Adenosyl-4-methylthio-2-oxobutanoate + 7,8-Diaminononanoate in the cytoplasm. Adenosylmethionine-8-amino-7-oxononanoate transaminase (EC 2.6.1.62), no gene assigned.

Genes: MA_RS04870, MA_RS16955, thiC, gad, MA_RS10825, MA_RS15660, trpE, MA_RS22255, cobJ, ribB, folP, MA_RS03185, MA_RS09475, hemA, MA_RS03080, MA_RS09525, uppS, MA_RS21655, MA_RS23015, MA_RS05330, MA_RS20935, MA_RS04995, thiM, hemC, thiD, nudC, MA_RS17450, nadE, MA_RS18420, MA_RS19440, MA_RS01710, nadC, hemB, coaBC, MA_RS18520, pdxT, pdxS, nadA, ribC, ribH, MA_RS03025, MA_RS19310, MA_RS01265, nifS, MA_RS01360, thiI, thiE, cobA, MA_RS15890

Subsystem: Cofactor and Prosthetic Group Biosynthesis